Tyrosine metabolism in Enterococcus faecalis T1
Subsystem of AGORA2 Enterococcus faecalis T1, a genome-scale metabolic model of Enterococcus faecalis T1, version 2.01. It holds 8 reactions and 15 genes.

- 3,4-Dihydroxymandelaldehyde + H+ + NADH ⇌ 3,4-Dihydroxyphenylethyleneglycol + NAD+ in the cytosol. 3, 4-Dihydroxyphenylethyleneglycol:NAD+ Oxidoreductase (EC 1.1.1.1), encoded by EFAG_RS09770 or WP_002354901.1 or EFAG_RS16645 or EFAG_RS15465 or WP_002357501.1. Rhea 31150; KEGG R04880; MetaNetX MNXR94833.
- L-dopa + H+ → CO2 + Dopamine in the cytosol. 3-Hydroxy-L-Tyrosine Carboxy-Lyase (EC 4.1.1.28), encoded by 565636.4.364.peg. MetaNetX MNXR94896.
- Maleylpyruvate ⇌ 3-Fumarylpyruvate in the cytosol. 3-Maleylpyruvate cis-trans-isomerase, encoded by WP_033591530.1.
- NAD+ + Prephenate → 3-(4-hydroxyphenyl)pyruvate + CO2 + NADH in the cytosol. prephenate dehydrogenase (EC 1.3.1.12), encoded by 565636.4.1850_15.peg. MetaNetX MNXR4402.
- 2-Oxoglutarate + L-tyrosine ⇌ 3-(4-hydroxyphenyl)pyruvate + L-glutamate in the cytosol. Tyrosine Transaminase (EC 2.6.1.1, 2.6.1.5, 2.6.1.57, 2.6.1.9), encoded by 565636.4.1105_21.peg or 565636.4.1716_18.peg or 565636.4.2658_21.peg or 565636.4.614_21.peg. KEGG R00734; MetaNetX MNXR105000.
- NADP+ + Prephenate → 3-(4-hydroxyphenyl)pyruvate + CO2 + NADPH in the cytosol. PrephenateNADP+ oxidoreductase(decarboxylating) (EC 1.3.1.13), encoded by WP_002357581.1 or EFAG_RS16990. MetaNetX MNXR4403.
- ATP + H+ + Protein tyrosine ⇌ Protein Tyrosine Phosphate + ADP in the cytosol. ATP:[protein]-L-tyrosine O-phosphotransferase (receptor-type), encoded by WP_002392317.1.
- H+ + L-tyrosine → CO2 + Tyramine in the cytosol. L-Tyrosine Carboxy-Lyase (EC 4.1.1.25, 4.1.1.28), encoded by 565636.4.364.peg. KEGG R00736; MetaNetX MNXR104990.

Genes: EFAG_RS09770, WP_002354901.1, EFAG_RS16645, EFAG_RS15465, WP_002357501.1, 565636.4.364.peg, WP_033591530.1, 565636.4.1850_15.peg, WP_002357581.1, EFAG_RS16990, WP_002392317.1, 565636.4.1105_21.peg, 565636.4.1716_18.peg, 565636.4.2658_21.peg, 565636.4.614_21.peg